AGORA2 Paraclostridium bifermentans WYM: Glycerophospholipid metabolism (part 2 of 2)
Organism: Paraclostridium bifermentans WYM
150 reactions and 19 genes.
Reactions are grouped by the subsystem they have in other AGORA2 strains.

75. anteisoheptadecanoyl-phosphatidylserine decarboxylase, EC 4.1.1.65
   H+ + Phosphatidylserine (14-methyl-hexadecanoyl, anteiso-C17) -> CO2 + Phosphatidylethanolamine (14-methyl-hexadecanoyl, anteiso-C17)  (cytoplasm)
   MetaNetX MNXR28690

76. isotetradecanoyl-glycerol-3-phosphate O-acyltransferase, EC 2.3.1.15
   Glycerol 3-phosphate + H+ + fa1coa,Iso-C14:0 CoA Isotetradecanoyl-CoA -> 1-isotetradecanoyl-sn-glycerol 3-phosphate (12-methyl-tridecanoyl, iso-C14) + CoA  (cytoplasm)
   Genes: Paraclostridium_bifermentans_WYM__.RAST.CDS.2651 and Paraclostridium_bifermentans_WYM__.RAST.CDS.1087
   MetaNetX MNXR28664

77. isotetradecanoyl-1-acylglycerol-3-phosphate O-acyltransferase, EC 2.3.1.51
   1-isotetradecanoyl-sn-glycerol 3-phosphate (12-methyl-tridecanoyl, iso-C14) + fa1coa,Iso-C14:0 CoA Isotetradecanoyl-CoA -> CoA + H+ + 1,2-diisotetradecanoyl-sn-glycerol 3-phosphate (12-methyl-tridecanoyl, iso-C14)  (cytoplasm)
   Genes: Paraclostridium_bifermentans_WYM__.RAST.CDS.3304 or Paraclostridium_bifermentans_WYM__.RAST.CDS.1341
   MetaNetX MNXR28673

78. isotetradecanoyl-phosphatidate cytidylyltransferase, EC 2.7.7.41
   CTP + H+ + 1,2-diisotetradecanoyl-sn-glycerol 3-phosphate (12-methyl-tridecanoyl, iso-C14) -> CDP-1,2-diisotetradecanoylglycerol (12-methyl-tridecanoyl, iso-C14) + Diphosphate  (cytoplasm)
   Genes: Paraclostridium_bifermentans_WYM__.RAST.CDS.726
   MetaNetX MNXR80503

79. isotetradecanoyl-CDPdiacylglycerolsn-glycerol-3-phosphate 3-phosphatidyltransferase, EC 2.7.8.5
   CDP-1,2-diisotetradecanoylglycerol (12-methyl-tridecanoyl, iso-C14) + Glycerol 3-phosphate -> CMP + H+ + Phosphatidylglycerophosphate (12-methyltridecanoyl, iso-C14)  (cytoplasm)
   Genes: Paraclostridium_bifermentans_WYM__.RAST.CDS.2096 or Paraclostridium_bifermentans_WYM__.RAST.CDS.740
   MetaNetX MNXR28718

80. isopentadecanoyl-glycerol-3-phosphate O-acyltransferase, EC 2.3.1.15
   Glycerol 3-phosphate + H+ + fa3coa,Iso-C15:0 CoA Isopentadecanoyl-CoA -> 1-isopentadecanoyl-sn-glycerol 3-phosphate (13-methyl-tetradecanoyl, iso-C15) + CoA  (cytoplasm)
   Genes: Paraclostridium_bifermentans_WYM__.RAST.CDS.2651 and Paraclostridium_bifermentans_WYM__.RAST.CDS.1087
   MetaNetX MNXR28665

81. isopentadecanoyl-1-acylglycerol-3-phosphate O-acyltransferase, EC 2.3.1.51
   1-isopentadecanoyl-sn-glycerol 3-phosphate (13-methyl-tetradecanoyl, iso-C15) + fa3coa,Iso-C15:0 CoA Isopentadecanoyl-CoA -> CoA + H+ + 1,2-diisopentadecanoyl-sn-glycerol 3-phosphate (13-methyl-tetradecanoyl, iso-C15)  (cytoplasm)
   Genes: Paraclostridium_bifermentans_WYM__.RAST.CDS.3304 or Paraclostridium_bifermentans_WYM__.RAST.CDS.1341
   MetaNetX MNXR28674

82. isopentadecanoyl-phosphatidate cytidylyltransferase, EC 2.7.7.41
   CTP + H+ + 1,2-diisopentadecanoyl-sn-glycerol 3-phosphate (13-methyl-tetradecanoyl, iso-C15) -> CDP-1,2-diisopentadecanoylglycerol (13-methyl-tetradecanoyl, iso-C15) + Diphosphate  (cytoplasm)
   Genes: Paraclostridium_bifermentans_WYM__.RAST.CDS.726
   MetaNetX MNXR80504

83. isopentadecanoyl-CDPdiacylglycerolsn-glycerol-3-phosphate 3-phosphatidyltransferase, EC 2.7.8.5
   CDP-1,2-diisopentadecanoylglycerol (13-methyl-tetradecanoyl, iso-C15) + Glycerol 3-phosphate -> CMP + H+ + Phosphatidylglycerophosphate (13-methyltetradecanoyl, iso-C15)  (cytoplasm)
   Genes: Paraclostridium_bifermentans_WYM__.RAST.CDS.740 or Paraclostridium_bifermentans_WYM__.RAST.CDS.2096
   MetaNetX MNXR28719

84. isohexadecanoyl-glycerol-3-phosphate O-acyltransferase, EC 2.3.1.15
   Glycerol 3-phosphate + H+ + fa6coa,Iso-C16:0 CoA Isohexadecanoyl-CoA -> 1-isohexadecanoyl-sn-glycerol 3-phosphate (14-methyl-pentadecanoyl, iso-C16) + CoA  (cytoplasm)
   Genes: Paraclostridium_bifermentans_WYM__.RAST.CDS.1087 and Paraclostridium_bifermentans_WYM__.RAST.CDS.2651
   MetaNetX MNXR28667

85. isohexadecanoyl-1-acylglycerol-3-phosphate O-acyltransferase, EC 2.3.1.51
   1-isohexadecanoyl-sn-glycerol 3-phosphate (14-methyl-pentadecanoyl, iso-C16) + fa6coa,Iso-C16:0 CoA Isohexadecanoyl-CoA -> CoA + H+ + 1,2-diisohexadecanoyl-sn-glycerol 3-phosphate (14-methyl-pentadecanoyl, iso-C16)  (cytoplasm)
   Genes: Paraclostridium_bifermentans_WYM__.RAST.CDS.1341 or Paraclostridium_bifermentans_WYM__.RAST.CDS.3304
   MetaNetX MNXR28676

86. isohexadecanoyl-phosphatidate cytidylyltransferase, EC 2.7.7.41
   CTP + H+ + 1,2-diisohexadecanoyl-sn-glycerol 3-phosphate (14-methyl-pentadecanoyl, iso-C16) -> CDP-1,2-diisohexadecanoylglycerol (14-methyl-pentadecanoyl, iso-C16) + Diphosphate  (cytoplasm)
   Genes: Paraclostridium_bifermentans_WYM__.RAST.CDS.726
   MetaNetX MNXR80506

87. isohexadecanoyl-CDPdiacylglycerolsn-glycerol-3-phosphate 3-phosphatidyltransferase, EC 2.7.8.5
   CDP-1,2-diisohexadecanoylglycerol (14-methyl-pentadecanoyl, iso-C16) + Glycerol 3-phosphate -> CMP + H+ + Phosphatidylglycerophosphate (14-methylpentadecanoyl, iso-C16)  (cytoplasm)
   Genes: Paraclostridium_bifermentans_WYM__.RAST.CDS.2096 or Paraclostridium_bifermentans_WYM__.RAST.CDS.740
   MetaNetX MNXR28721

88. isoheptadecanoyl-glycerol-3-phosphate O-acyltransferase, EC 2.3.1.15
   Glycerol 3-phosphate + fa11coa, Iso-C17:0 CoA Isoheptadecanoyl-CoA -> 1-isoheptadecanoyl-sn-glycerol 3-phosphate (15-methyl-hexadecanoyl, iso-C17) + CoA  (cytoplasm)
   Genes: Paraclostridium_bifermentans_WYM__.RAST.CDS.1087 and Paraclostridium_bifermentans_WYM__.RAST.CDS.2651
   MetaNetX MNXR28662

89. isoheptadecanoyl-1-acylglycerol-3-phosphate O-acyltransferase, EC 2.3.1.51
   1-isoheptadecanoyl-sn-glycerol 3-phosphate (15-methyl-hexadecanoyl, iso-C17) + fa11coa, Iso-C17:0 CoA Isoheptadecanoyl-CoA -> CoA + 1,2-diisoheptadecanoyl-sn-glycerol 3-phosphate (15-methyl-hexadecanoyl, iso-C17)  (cytoplasm)
   Genes: Paraclostridium_bifermentans_WYM__.RAST.CDS.1341 or Paraclostridium_bifermentans_WYM__.RAST.CDS.3304
   MetaNetX MNXR28672

90. isoheptadecanoyl-phosphatidate cytidylyltransferase, EC 2.7.7.41
   CTP + H+ + 1,2-diisoheptadecanoyl-sn-glycerol 3-phosphate (15-methyl-hexadecanoyl, iso-C17) -> CDP-1,2-diisoheptadecanoylglycerol (15-methyl-hexadecanoyl, iso-C17) + Diphosphate  (cytoplasm)
   Genes: Paraclostridium_bifermentans_WYM__.RAST.CDS.726
   MetaNetX MNXR80501

91. isoheptadecanoyl-CDPdiacylglycerolsn-glycerol-3-phosphate 3-phosphatidyltransferase, EC 2.7.8.5
   CDP-1,2-diisoheptadecanoylglycerol (15-methyl-hexadecanoyl, iso-C17) + Glycerol 3-phosphate -> CMP + H+ + Phosphatidylglycerophosphate (15-methyl-hexadecanoyl, iso-C17)  (cytoplasm)
   Genes: Paraclostridium_bifermentans_WYM__.RAST.CDS.2096 or Paraclostridium_bifermentans_WYM__.RAST.CDS.740
   MetaNetX MNXR28716

92. isoheptadecanoyl-Phosphatidylglycerophosphate phosphohydrolase, EC 3.1.3.27
   H2O + Phosphatidylglycerophosphate (15-methyl-hexadecanoyl, iso-C17) -> Phosphatidylglycerol (15-methyl-hexadecanoyl, iso-C17) + phosphate  (cytoplasm)
   MetaNetX MNXR28722

93. isoheptadecanoyl-CDPdiacylglycerol-serine O-phosphatidyltransferase, EC 2.7.8.8
   CDP-1,2-diisoheptadecanoylglycerol (15-methyl-hexadecanoyl, iso-C17) + L-serine -> CMP + H+ + Phosphatidylserine (15-methyl-hexadecanoyl, iso-C17)  (cytoplasm)
   MetaNetX MNXR28683

94. isoheptadecanoyl-phosphatidylserine decarboxylase, EC 4.1.1.65
   H+ + Phosphatidylserine (15-methyl-hexadecanoyl, iso-C17) -> CO2 + Phosphatidylethanolamine (15-methyl-hexadecanoyl, iso-C17)  (cytoplasm)
   MetaNetX MNXR28689

95. glycerol-3-phosphate cytidylyltransferase, EC 2.7.7.39
   CTP + Glycerol 3-phosphate + H+ -> CDPglycerol + Diphosphate  (cytoplasm)
   MetaNetX MNXR99874

96. glycerol-3-phosphate dehydrogenase (NADP), EC 1.1.1.94
   Glycerol 3-phosphate + NADP+ -> Dihydroxyacetone phosphate + H+ + NADPH  (cytoplasm)
   Genes: Paraclostridium_bifermentans_WYM__.RAST.CDS.2650
   Rhea 11099; KEGG R00844; MetaNetX MNXR99877

97. Phosphatidylserine syntase (n-C18:0), EC 2.7.8.8
   CDP-1,2-dioctadecanoylglycerol + L-serine -> CMP + H+ + phosphatidylserine (dioctadecanoyl, n-C18:0)  (cytoplasm)
   MetaNetX MNXR69817

98. Phosphatidylserine decarboxylase (n-C18:0), EC 4.1.1.65
   H+ + phosphatidylserine (dioctadecanoyl, n-C18:0) -> CO2 + phosphatidylethanolamine (dioctadecanoyl, n-C18:0)  (cytoplasm)
   MetaNetX MNXR69806

99. apolipoprotein N acyl transferase, EC 2.3.1.-
   Acetyl-CoA + H2O + 2,3,4,5-Tetrahydrodipicolinate <-> N Acetyl L 2 amino 6 oxopimelate + CoA  (cytoplasm)
   Genes: Paraclostridium_bifermentans_WYM__.RAST.CDS.2723
   MetaNetX MNXR7835

100. diacylglycerol kinase (n-C12:0), EC 2.7.1.107
   1,2-Diacyl-sn-glycerol (didodecanoyl, n-C12:0) + ATP -> ADP + H+ + 1,2-didodecanoyl-sn-glycerol 3-phosphate  (cytoplasm)
   Genes: Paraclostridium_bifermentans_WYM__.RAST.CDS.844
   MetaNetX MNXR94179

101. diacylglycerol kinase (n-C14:0), EC 2.7.1.107
   1,2-Diacyl-sn-glycerol (ditetradecanoyl, n-C14:0) + ATP -> ADP + H+ + 1,2-ditetradecanoyl-sn-glycerol 3-phosphate  (cytoplasm)
   Genes: Paraclostridium_bifermentans_WYM__.RAST.CDS.844
   MetaNetX MNXR94180

102. diacylglycerol kinase (n-C14:1), EC 2.7.1.107
   1,2-Diacyl-sn-glycerol (ditetradec-7-enoyl, n-C14:1) + ATP -> ADP + H+ + 1,2-ditetradec-7-enoyl-sn-glycerol 3-phosphate  (cytoplasm)
   Genes: Paraclostridium_bifermentans_WYM__.RAST.CDS.844
   MetaNetX MNXR94181

103. diacylglycerol kinase (n-C16:0), EC 2.7.1.107
   1,2-Diacyl-sn-glycerol (dihexadecanoyl, n-C16:0) + ATP -> ADP + H+ + 1,2-dihexadecanoyl-sn-glycerol 3-phosphate  (cytoplasm)
   Genes: Paraclostridium_bifermentans_WYM__.RAST.CDS.844
   MetaNetX MNXR82117

104. diacylglycerol kinase (n-C16:1), EC 2.7.1.107
   1,2-Diacyl-sn-glycerol (dihexadec-9-enoyl, n-C16:1) + ATP -> ADP + H+ + 1,2-dihexadec-9-enoyl-sn-glycerol 3-phosphate  (cytoplasm)
   Genes: Paraclostridium_bifermentans_WYM__.RAST.CDS.844
   MetaNetX MNXR94182

105. diacylglycerol kinase (n-C18:0), EC 2.7.1.107
   1,2-Diacyl-sn-glycerol (dioctadecanoyl, n-C18:0) + ATP -> ADP + H+ + 1,2-dioctadecanoyl-sn-glycerol 3-phosphate  (cytoplasm)
   Genes: Paraclostridium_bifermentans_WYM__.RAST.CDS.844
   MetaNetX MNXR94183

106. diacylglycerol kinase (n-C18:1), EC 2.7.1.107
   1,2-Diacyl-sn-glycerol (dioctadec-11-enoyl, n-C18:1) + ATP -> ADP + H+ + 1,2-dioctadec-11-enoyl-sn-glycerol 3-phosphate  (cytoplasm)
   Genes: Paraclostridium_bifermentans_WYM__.RAST.CDS.844
   MetaNetX MNXR94184

107. Glycerophosphodiester Phosphodiesterase (Glycerophosphocholine), EC 3.1.4.2, 3.1.4.46
   sn-Glycero-3-phosphocholine + H2O -> Choline + Glycerol 3-phosphate + H+  (cytoplasm)
   Genes: Paraclostridium_bifermentans_WYM__.RAST.CDS.8
   Rhea 16064; KEGG R01030; MetaNetX MNXR100410

108. anteisoheptadecanoyl-Diacylglycerol kinase, EC 2.7.1.107
   1,2-Dianteisoheptadecanoyl-sn-glycerol + ATP -> ADP + H+ + 1,2-dianteisoheptadecanoyl-sn-glycerol 3-phosphate (14-methyl-hexadecanoyl, anteiso-C17)  (cytoplasm)
   Genes: Paraclostridium_bifermentans_WYM__.RAST.CDS.844
   MetaNetX MNXR28711

109. anteisopentadecanoyl-Diacylglycerol kinase, EC 2.7.1.107
   1,2-Dianteisopentadecanoyl-sn-glycerol + ATP -> ADP + H+ + 1,2-dianteisopentadecanoyl-sn-glycerol 3-phosphate (12-methyl-tetradecanoyl, anteiso-C15)  (cytoplasm)
   Genes: Paraclostridium_bifermentans_WYM__.RAST.CDS.844
   MetaNetX MNXR28714

110. isoheptadecanoyl-Diacylglycerol kinase, EC 2.7.1.107
   1,2-Diisoheptadecanoyl-sn-glycerol + ATP -> ADP + H+ + 1,2-diisoheptadecanoyl-sn-glycerol 3-phosphate (15-methyl-hexadecanoyl, iso-C17)  (cytoplasm)
   Genes: Paraclostridium_bifermentans_WYM__.RAST.CDS.844
   MetaNetX MNXR28710

111. isohexadecanoyl-Diacylglycerol kinase, EC 2.7.1.107
   1,2-Diisohexadecanoyl-sn-glycerol + ATP -> ADP + H+ + 1,2-diisohexadecanoyl-sn-glycerol 3-phosphate (14-methyl-pentadecanoyl, iso-C16)  (cytoplasm)
   Genes: Paraclostridium_bifermentans_WYM__.RAST.CDS.844
   MetaNetX MNXR28715

112. isopentadecanoyl-Diacylglycerol kinase, EC 2.7.1.107
   1,2-Diisopentadecanoyl-sn-glycerol + ATP -> ADP + H+ + 1,2-diisopentadecanoyl-sn-glycerol 3-phosphate (13-methyl-tetradecanoyl, iso-C15)  (cytoplasm)
   Genes: Paraclostridium_bifermentans_WYM__.RAST.CDS.844
   MetaNetX MNXR28713

113. isotetradecanoyl-Diacylglycerol kinase, EC 2.7.1.107
   1,2-Diisotetradecanoyl-sn-glycerol + ATP -> ADP + H+ + 1,2-diisotetradecanoyl-sn-glycerol 3-phosphate (12-methyl-tridecanoyl, iso-C14)  (cytoplasm)
   Genes: Paraclostridium_bifermentans_WYM__.RAST.CDS.844
   MetaNetX MNXR28712

114. Lysophospholipase L1 (2-acylglycerophosphoethanolamine, n-C12:0), EC 3.1.1.5
   1-Acyl-sn-glycero-3-phosphoethanolamine (n-C12:0) + H2O -> laurate + sn-Glycero-3-phosphoethanolamine + H+  (cytoplasm)
   Genes: Paraclostridium_bifermentans_WYM__.RAST.CDS.2536
   MetaNetX MNXR94194

115. Glycerophosphodiester phosphodiesterase (Glycerophosphoethanolamine), EC 3.1.4.46
   sn-Glycero-3-phosphoethanolamine + H2O -> Ethanolamine + Glycerol 3-phosphate + H+  (cytoplasm)
   Genes: Paraclostridium_bifermentans_WYM__.RAST.CDS.8
   MetaNetX MNXR2803

116. Lysophospholipase L1 (2-acylglycerophosphoethanolamine, n-C14:0), EC 3.1.1.5
   1-Acyl-sn-glycero-3-phosphoethanolamine (n-C14:0) + H2O -> sn-Glycero-3-phosphoethanolamine + H+ + tetradecanoate (n-C14:0)  (cytoplasm)
   Genes: Paraclostridium_bifermentans_WYM__.RAST.CDS.2536
   MetaNetX MNXR3277

117. Lysophospholipase L1 (2-acylglycerophosphoethanolamine, n-C14:1), EC 3.1.1.5
   1-Acyl-sn-glycero-3-phosphoethanolamine (n-C14:1) + H2O -> sn-Glycero-3-phosphoethanolamine + H+ + tetradecenoate (n-C14:1)  (cytoplasm)
   Genes: Paraclostridium_bifermentans_WYM__.RAST.CDS.2536
   MetaNetX MNXR94195

118. Lysophospholipase L1 (2-acylglycerophosphoethanolamine, n-C16:0), EC 3.1.1.5
   1-Acyl-sn-glycero-3-phosphoethanolamine (n-C16:0) + H2O -> sn-Glycero-3-phosphoethanolamine + H+ + Hexadecanoate (n-C16:0)  (cytoplasm)
   Genes: Paraclostridium_bifermentans_WYM__.RAST.CDS.2536
   MetaNetX MNXR3279

119. Lysophospholipase L1 (2-acylglycerophosphoethanolamine, n-C16:1), EC 3.1.1.5
   1-Acyl-sn-glycero-3-phosphoethanolamine (n-C16:1) + H2O -> sn-Glycero-3-phosphoethanolamine + H+ + Hexadecenoate (n-C16:1)  (cytoplasm)
   Genes: Paraclostridium_bifermentans_WYM__.RAST.CDS.2536
   MetaNetX MNXR94196

120. Lysophospholipase L1 (2-acylglycerophosphoethanolamine, n-C18:0), EC 3.1.1.5
   1-Acyl-sn-glycero-3-phosphoethanolamine (n-C18:0) + H2O -> sn-Glycero-3-phosphoethanolamine + H+ + octadecanoate (n-C18:0)  (cytoplasm)
   Genes: Paraclostridium_bifermentans_WYM__.RAST.CDS.2536
   MetaNetX MNXR80382

121. Lysophospholipase L1 (2-acylglycerophosphoethanolamine, n-C18:1), EC 3.1.1.5
   1-Acyl-sn-glycero-3-phosphoethanolamine (n-C18:1) + H2O -> sn-Glycero-3-phosphoethanolamine + H+ + octadecenoate (n-C18:1)  (cytoplasm)
   Genes: Paraclostridium_bifermentans_WYM__.RAST.CDS.2536
   MetaNetX MNXR80383

122. Lysophospholipase L1 (2-acylglycerophosphoglycerol, n-C12:0), EC 3.1.1.5
   1-Acyl-sn-glycero-3-phosphoglycerol (n-C12:0) + H2O -> laurate + Glycerophosphoglycerol + H+  (cytoplasm)
   Genes: Paraclostridium_bifermentans_WYM__.RAST.CDS.2536
   MetaNetX MNXR94197

123. Glycerophosphodiester phosphodiesterase (Glycerophosphoglycerol), EC 3.1.4.46
   Glycerophosphoglycerol + H2O -> Glycerol 3-phosphate + Glycerol + H+  (cytoplasm)
   Genes: Paraclostridium_bifermentans_WYM__.RAST.CDS.8
   MetaNetX MNXR69183

124. Lysophospholipase L1 (2-acylglycerophosphoglycerol, n-C14:0), EC 3.1.1.5
   1-Acyl-sn-glycero-3-phosphoglycerol (n-C14:0) + H2O -> Glycerophosphoglycerol + H+ + tetradecanoate (n-C14:0)  (cytoplasm)
   Genes: Paraclostridium_bifermentans_WYM__.RAST.CDS.2536
   MetaNetX MNXR94198

125. Lysophospholipase L1 (2-acylglycerophosphoglycerol, n-C14:1), EC 3.1.1.5
   1-Acyl-sn-glycero-3-phosphoglycerol (n-C14:1) + H2O -> Glycerophosphoglycerol + H+ + tetradecenoate (n-C14:1)  (cytoplasm)
   Genes: Paraclostridium_bifermentans_WYM__.RAST.CDS.2536
   MetaNetX MNXR94199

126. Lysophospholipase L1 (2-acylglycerophosphoglycerol, n-C16:0), EC 3.1.1.5
   1-Acyl-sn-glycero-3-phosphoglycerol (n-C16:0) + H2O -> Glycerophosphoglycerol + H+ + Hexadecanoate (n-C16:0)  (cytoplasm)
   Genes: Paraclostridium_bifermentans_WYM__.RAST.CDS.2536
   MetaNetX MNXR94200

127. Lysophospholipase L1 (2-acylglycerophosphoglycerol, n-C16:1), EC 3.1.1.5
   1-Acyl-sn-glycero-3-phosphoglycerol (n-C16:1) + H2O -> Glycerophosphoglycerol + H+ + Hexadecenoate (n-C16:1)  (cytoplasm)
   Genes: Paraclostridium_bifermentans_WYM__.RAST.CDS.2536
   MetaNetX MNXR94201

128. Lysophospholipase L1 (2-acylglycerophosphoglycerol, n-C18:0), EC 3.1.1.5
   1-Acyl-sn-glycero-3-phosphoglycerol (n-C18:0) + H2O -> Glycerophosphoglycerol + H+ + octadecanoate (n-C18:0)  (cytoplasm)
   Genes: Paraclostridium_bifermentans_WYM__.RAST.CDS.2536
   MetaNetX MNXR94202

129. Lysophospholipase L1 (2-acylglycerophosphoglycerol, n-C18:1), EC 3.1.1.5
   1-Acyl-sn-glycero-3-phosphoglycerol (n-C18:1) + H2O -> Glycerophosphoglycerol + H+ + octadecenoate (n-C18:1)  (cytoplasm)
   Genes: Paraclostridium_bifermentans_WYM__.RAST.CDS.2536
   MetaNetX MNXR69346

130. Lysophospholipase L2 (2-acylglycerophosphotidate, n-C12:0), EC 3.1.1.5
   2-dodecanoyl-sn-glycerol 3-phosphate + H2O -> laurate + Glycerol 3-phosphate + 2 H+  (cytoplasm)
   Genes: Paraclostridium_bifermentans_WYM__.RAST.CDS.2536
   MetaNetX MNXR69347

131. Lysophospholipase L2 (2-acylglycerophosphotidate, n-C14:0), EC 3.1.1.5
   2-tetradecanoyl-sn-glycerol 3-phosphate + H2O -> Glycerol 3-phosphate + 2 H+ + tetradecanoate (n-C14:0)  (cytoplasm)
   Genes: Paraclostridium_bifermentans_WYM__.RAST.CDS.2536
   MetaNetX MNXR69348

132. Lysophospholipase L2 (2-acylglycerophosphotidate, n-C14:1), EC 3.1.1.5
   2-tetradec-7-enoyl-sn-glycerol 3-phosphate + H2O -> Glycerol 3-phosphate + 2 H+ + tetradecenoate (n-C14:1)  (cytoplasm)
   Genes: Paraclostridium_bifermentans_WYM__.RAST.CDS.2536
   MetaNetX MNXR69349

133. Lysophospholipase L2 (2-acylglycerophosphotidate, n-C16:0), EC 3.1.1.5
   2-hexadecanoyl-sn-glycerol 3-phosphate + H2O -> Glycerol 3-phosphate + 2 H+ + Hexadecanoate (n-C16:0)  (cytoplasm)
   Genes: Paraclostridium_bifermentans_WYM__.RAST.CDS.2536
   MetaNetX MNXR83224

134. Lysophospholipase L2 (2-acylglycerophosphotidate, n-C16:1), EC 3.1.1.5
   2-hexadec-9-enoyl-sn-glycerol 3-phosphate + H2O -> Glycerol 3-phosphate + 2 H+ + Hexadecenoate (n-C16:1)  (cytoplasm)
   Genes: Paraclostridium_bifermentans_WYM__.RAST.CDS.2536
   MetaNetX MNXR80385

135. Lysophospholipase L2 (2-acylglycerophosphotidate, n-C18:0), EC 3.1.1.5
   2-octadecanoyl-sn-glycerol 3-phosphate + H2O -> Glycerol 3-phosphate + 2 H+ + octadecanoate (n-C18:0)  (cytoplasm)
   Genes: Paraclostridium_bifermentans_WYM__.RAST.CDS.2536
   MetaNetX MNXR83225

136. Lysophospholipase L2 (2-acylglycerophosphotidate, n-C18:1), EC 3.1.1.5
   2-octadec-11-enoyl-sn-glycerol 3-phosphate + H2O -> Glycerol 3-phosphate + 2 H+ + octadecenoate (n-C18:1)  (cytoplasm)
   Genes: Paraclostridium_bifermentans_WYM__.RAST.CDS.2536
   MetaNetX MNXR69352

137. Lysophospholipase L2 (2-acylglycerophosphoethanolamine, n-C12:0), EC 3.1.1.5
   2-Acyl-sn-glycero-3-phosphoethanolamine (n-C12:0) + H2O -> laurate + sn-Glycero-3-phosphoethanolamine + H+  (cytoplasm)
   Genes: Paraclostridium_bifermentans_WYM__.RAST.CDS.2536
   MetaNetX MNXR94217

138. Lysophospholipase L2 (2-acylglycerophosphoethanolamine, n-C14:0), EC 3.1.1.5
   2-Acyl-sn-glycero-3-phosphoethanolamine (n-C14:0) + H2O -> sn-Glycero-3-phosphoethanolamine + H+ + tetradecanoate (n-C14:0)  (cytoplasm)
   Genes: Paraclostridium_bifermentans_WYM__.RAST.CDS.2536
   MetaNetX MNXR3312

139. Lysophospholipase L2 (2-acylglycerophosphoethanolamine, n-C14:1), EC 3.1.1.5
   2-Acyl-sn-glycero-3-phosphoethanolamine (n-C14:1) + H2O -> sn-Glycero-3-phosphoethanolamine + H+ + tetradecenoate (n-C14:1)  (cytoplasm)
   Genes: Paraclostridium_bifermentans_WYM__.RAST.CDS.2536
   MetaNetX MNXR94218

140. Lysophospholipase L2 (2-acylglycerophosphoethanolamine, n-C16:0), EC 3.1.1.5
   2-Acyl-sn-glycero-3-phosphoethanolamine (n-C16:0) + H2O -> sn-Glycero-3-phosphoethanolamine + H+ + Hexadecanoate (n-C16:0)  (cytoplasm)
   Genes: Paraclostridium_bifermentans_WYM__.RAST.CDS.2536
   MetaNetX MNXR69370

141. Lysophospholipase L2 (2-acylglycerophosphoethanolamine, n-C16:1), EC 3.1.1.5
   2-Acyl-sn-glycero-3-phosphoethanolamine (n-C16:1) + H2O -> sn-Glycero-3-phosphoethanolamine + H+ + Hexadecenoate (n-C16:1)  (cytoplasm)
   Genes: Paraclostridium_bifermentans_WYM__.RAST.CDS.2536
   MetaNetX MNXR94219

142. Lysophospholipase L2 (2-acylglycerophosphoethanolamine, n-C18:0), EC 3.1.1.5
   2-Acyl-sn-glycero-3-phosphoethanolamine (n-C18:0) + H2O -> sn-Glycero-3-phosphoethanolamine + H+ + octadecanoate (n-C18:0)  (cytoplasm)
   Genes: Paraclostridium_bifermentans_WYM__.RAST.CDS.2536
   MetaNetX MNXR69371

143. Lysophospholipase L2 (2-acylglycerophosphoethanolamine, n-C18:1), EC 3.1.1.5
   2-Acyl-sn-glycero-3-phosphoethanolamine (n-C18:1) + H2O -> sn-Glycero-3-phosphoethanolamine + H+ + octadecenoate (n-C18:1)  (cytoplasm)
   Genes: Paraclostridium_bifermentans_WYM__.RAST.CDS.2536
   MetaNetX MNXR94220

144. Lysophospholipase L2 (2-acylglycerophosphoglycerol, n-C12:0), EC 3.1.1.5
   2-Acyl-sn-glycero-3-phosphoglycerol (n-C12:0) + H2O -> laurate + Glycerophosphoglycerol + H+  (cytoplasm)
   Genes: Paraclostridium_bifermentans_WYM__.RAST.CDS.2536
   MetaNetX MNXR94221

145. Lysophospholipase L2 (2-acylglycerophosphoglycerol, n-C14:0), EC 3.1.1.5
   2-Acyl-sn-glycero-3-phosphoglycerol (n-C14:0) + H2O -> Glycerophosphoglycerol + H+ + tetradecanoate (n-C14:0)  (cytoplasm)
   Genes: Paraclostridium_bifermentans_WYM__.RAST.CDS.2536
   MetaNetX MNXR94222

146. Lysophospholipase L2 (2-acylglycerophosphoglycerol, n-C14:1), EC 3.1.1.5
   2-Acyl-sn-glycero-3-phosphoglycerol (n-C14:1) + H2O -> Glycerophosphoglycerol + H+ + tetradecenoate (n-C14:1)  (cytoplasm)
   Genes: Paraclostridium_bifermentans_WYM__.RAST.CDS.2536
   MetaNetX MNXR94223

147. Lysophospholipase L2 (2-acylglycerophosphoglycerol, n-C16:0), EC 3.1.1.5
   2-Acyl-sn-glycero-3-phosphoglycerol (n-C16:0) + H2O -> Glycerophosphoglycerol + H+ + Hexadecanoate (n-C16:0)  (cytoplasm)
   Genes: Paraclostridium_bifermentans_WYM__.RAST.CDS.2536
   MetaNetX MNXR94224

148. Lysophospholipase L2 (2-acylglycerophosphoglycerol, n-C16:1), EC 3.1.1.5
   2-Acyl-sn-glycero-3-phosphoglycerol (n-C16:1) + H2O -> Glycerophosphoglycerol + H+ + Hexadecenoate (n-C16:1)  (cytoplasm)
   Genes: Paraclostridium_bifermentans_WYM__.RAST.CDS.2536
   MetaNetX MNXR94225

149. Lysophospholipase L2 (2-acylglycerophosphoglycerol, n-C18:0), EC 3.1.1.5
   2-Acyl-sn-glycero-3-phosphoglycerol (n-C18:0) + H2O -> Glycerophosphoglycerol + H+ + octadecanoate (n-C18:0)  (cytoplasm)
   Genes: Paraclostridium_bifermentans_WYM__.RAST.CDS.2536
   MetaNetX MNXR94226

150. Lysophospholipase L2 (2-acylglycerophosphoglycerol, n-C18:1), EC 3.1.1.5
   2-Acyl-sn-glycero-3-phosphoglycerol (n-C18:1) + H2O -> Glycerophosphoglycerol + H+ + octadecenoate (n-C18:1)  (cytoplasm)
   Genes: Paraclostridium_bifermentans_WYM__.RAST.CDS.2536
   MetaNetX MNXR94227